Caffeine metabolism in Macaca mulatta
Subsystem of Path2Models BMID000000140466, a genome-scale metabolic model of Macaca mulatta. It holds 7 reactions and 7 genes.
The model assigns no subsystems; reactions are grouped by the KEGG pathway of their KEGG reaction, so a group may be only a fragment of its pathway. Arrows are two-way because the pipeline did not curate directions.

1. 1-methylxanthine:oxygen oxidoreductase, EC 1.17.3.2
   hydrogen peroxide + 1-methyluric acid <=> 1-methyl-7H-xanthine + H2O + dioxygen  (intracellular)
   Genes: XDH

2. R07981, EC 1.7.3.3
   2 H2O + 1,3,7-trimethyluric acid + dioxygen <=> CO(2) + hydrogen peroxide + 3,6,8-Trimethylallantoin  (intracellular)
   Genes: UOX

3. 3,7-dimethylxanthine:oxygen oxidoreductase, EC 1.17.3.2
   H2O + dioxygen + theobromine <=> hydrogen peroxide + 3,7-dimethyluric acid  (intracellular)
   Genes: XDH

4. 7-methylxanthine:oxygen oxidoreductase, EC 1.17.3.2
   H2O + dioxygen + 7-methylxanthine <=> hydrogen peroxide + 7-methylurate  (intracellular)
   Genes: XDH

5. 1,7-dimethylxanthine:oxygen oxidoreductase, EC 1.17.3.2
   H2O + dioxygen + 1,7-dimethylxanthine <=> hydrogen peroxide + 1,7-dimethyluric acid  (intracellular)
   Genes: XDH or CYP2A24 or CYP2A23 or CYP2A28P

6. R07945, EC 1.14.14.1
   1,7-dimethylxanthine <=> 1,7-dimethyluric acid  (intracellular)
   Genes: CYP2A24 or CYP2A23 or CYP2A28P or XDH

7. R07940, EC 2.3.1.5
   1,7-dimethylxanthine <=> 5-acetamido-6-formamido-3-methyluracil  (intracellular)
   Genes: NAT1 or NAT2

Genes: XDH, UOX, CYP2A24, CYP2A23, CYP2A28P, NAT1, NAT2